One subsystem of AGORA2 Bacillus cereus ATCC 14579, a genome-scale metabolic model of Bacillus cereus ATCC 14579, version 2.01: 13 reactions and 27 genes.

1. Acetyl-CoA:acetoacetyl-CoA transferase, reversible, EC 2.8.3.8
   Acetoacetyl-CoA + Acetate <-> Acetoacetate + Acetyl-CoA  (cytosol)
   Genes: BC2247 and BC2246

2. (R)-3-Hydroxybutanoate:NAD+ oxidoreductase, EC 1.1.1.30
   (R)-3-hydroxybutyrate + NAD+ <-> Acetoacetate + H+ + NADH  (cytosol)
   Genes: BC4030 or NP_833748.1

3. acetoin dehydrogenase complex, EC 2.3.1.190
   (R)-Acetoin + CoA + NAD+ <-> Acetaldehyde + Acetyl-CoA + H+ + NADH  (cytosol)
   Genes: (BC2778 or NP_832530.1) and (BC2779 or NP_832531.1) and BC2777 and BC2776

4. Acetyl-CoA:butyrate-CoA transferase, reversible, EC 2.8.3.8
   Acetate + Butanoyl-CoA <-> Acetyl-CoA + Butyrate  (cytosol)
   Genes: BC2246 and BC2247

5. Butyrate kinase, reversible, EC 2.7.2.7
   ATP + Butyrate <-> ADP + Butanoyl phosphate  (cytosol)
   Genes: BC4161 or NP_833876.1

6. acetolactate decarboxylase, EC 4.1.1.5
   (S)-2-Acetolactate + H+ -> (R)-Acetoin + CO2  (cytosol)
   Genes: BC0884 or NP_830670.1

7. R R butanediol dehydrogenase, EC 1.1.1.4
   R R 2 3 Butanediol + NAD+ <-> (R)-Acetoin + H+ + NADH  (cytosol)
   Genes: BC0668 or NP_830481.1

8. acyl-CoA dehydrogenase (butanoyl-CoA), EC 1.3.8.1
   crotonoyl-CoA(4-) + H+ + NADH <-> Butanoyl-CoA + NAD+  (cytosol)
   Genes: BC5341 or BC2288 or BC5002 or BC5342

9. Hydroxymethylglutaryl-CoA lyase, EC 4.1.3.4
   Hydroxymethylglutaryl-CoA -> Acetoacetate + Acetyl-CoA  (cytosol)
   Genes: NP_832245.1 or BC2486

10. acetoacetyl-CoA reductase reversible
   Acetoacetyl-CoA + H+ + NADPH -> (S)-3-hydroxybutanoyl-CoA(4-) + NADP+  (cytosol)
   Genes: (BC5343 or NP_835005.1) or (NP_835005.1 or BC5343)

11. (S,S)-Butane-2,3-diol:NAD+ oxidoreductase, EC 1.1.1.76
   (S,S)-2,3-Butanediol + NAD+ <-> (S)-Acetoin + H+ + NADH  (cytosol)
   Genes: BC0668

12. succinate-semialdehyde dehydrogenase (NAD), reversible, EC 1.2.1.16, 1.2.1.24
   H2O + NAD+ + Succinic semialdehyde <-> 2 H+ + NADH + Succinate  (cytosol)
   Genes: NP_832053.1

13. succinate-semialdehyde dehydrogenase (NADP), reversible, EC 1.2.1.16
   H2O + NADP+ + Succinic semialdehyde <-> 2 H+ + NADPH + Succinate  (cytosol)
   Genes: NP_830196.1 or NP_832005.1

Subsystem: Butanoate metabolism